1224745.3.PATRIC.KEGGprot.bhi (csbl/cdifficile_diet_interactions): Histidine metabolism
Organism: an organism or community that the file does not name
15 reactions and 21 genes.
The model file names no subsystems; reactions are grouped by the subsystem or pathway that their identifiers have in BiGG, VMH, KEGG or MetaCyc, so a group may be only a fragment of its pathway.
Identifiers like abi:Aboo_1291 are KEGG genes, often of other species, which seem to stand in for this genome's matching genes.

reaction | equation | compartment | EC | gene rule | PMID
4-imidazolone-5-propanoate amidohydrolase | 4-Imidazolone-5-propanoate + H2O → N-Formimino-L-glutamate | cytosol | 3.5.2.7 | abi:Aboo_1291 or tpk:JO40_03860 | -
5-Formiminotetrahydrofolate:L-glutamate N-formiminotransferase | 5-Formiminotetrahydrofolate + L-Glutamate ⇌ N-Formimino-L-glutamate + Tetrahydrofolate | cytosol | 2.1.2.5 | bbau:AEM51_01765 | -
Imidazole acetaldehyde:NAD+ oxidoreductase | Imidazole acetaldehyde + H2O + NAD ⇌ 4-Imidazoleacetate + NADH + 2 H+ | cytosol | 1.2.1.3 | cdc:CD196_2070 | -
Phosphoribosyladenosine Triphosphate:Pyrophosphate Phosphoribosyltransferase | ATP + PRPP → Phosphoribosyl-ATP + PPi + H+ | cytosol | 2.4.2.17 | cdf:CD630_15480 or cdc:CD196_1419 | -
Phosphoribosyl-Atp Pyrophosphatase | H2O + Phosphoribosyl-ATP → Phosphoribosyl-AMP + PPi + 2 H+ | cytosol | 3.6.1.31 | cdf:CD630_15540 | -
1-(5-phospho-D-ribosyl)-AMP 1,6-hydrolase | H2O + Phosphoribosyl-AMP ⇌ phosphoribosylformiminoaicar-phosphate | cytosol | 3.5.4.19 | cdf:CD630_15540 | -
1-(5-Phosphoribosyl)-5-[(5-Phosphoribosylamino)Methylideneamino]Imidazole-4-Carboxamide Ketol-Isomerase | phosphoribosylformiminoaicar-phosphate ⇌ phosphoribulosylformimino-AICAR-phosphate | cytosol | 5.3.1.16 | cdf:CD630_15520 | -
GLUTAMIDOTRANS-RXN | L-Glutamine + phosphoribulosylformimino-AICAR-phosphate → D-erythro-imidazol-glycerol-phosphate + L-Glutamate + H+ + AICAR | cytosol | 2.4.2.-, 4.1.3.-, 4.3.2.10 | cdf:CD630_15530 or cdf:CD630_15510 | -
5-Amino-2-oxopentanoate:2-oxoglutarate aminotransferase | imidazole acetol-phosphate + L-Glutamate ⇌ 2-Oxoglutarate + L-histidinol-phosphate | cytosol | 2.6.1.9 | tep:TepRe1_2041 or cdf:CD630_15490 or cdf:CD630_22000 | -
HISTIDPHOS-RXN | L-histidinol-phosphate + H2O → L-Histidinol + Phosphate | cytosol | 3.1.3.15 | meku:HUW50_06775 or pste:PSTEL_21570 or cdf:CD630_10690 or cdf:CD630_21910 or cdc:CD196_0683 or ert:EUR_24750 | -
Histidinol dehydrogenase | NAD + L-Histidinol ⇌ NADH + H+ + L-Histidinal | cytosol | 1.1.1.23 | cdf:CD630_15820 | -
Histidinal dehydrogenase | L-Histidinal + H2O + NAD ⇌ L-Histidine + NADH + 2 H+ | cytosol | 1.1.1.23 | cdf:CD630_15820 | -
L-Histidine Ammonia-Lyase (Urocanate-Forming) | L-Histidine → Urocanate + NH3 | cytosol | 4.3.1.3 | - | -
4,5-Dihydro-4-oxo-5-imidazolepropanoate hydro-lyase | 4-Imidazolone-5-propanoate ⇌ Urocanate + H2O | cytosol | 4.2.1.49 | - | -
D-erythro-1-(Imidazol-4-yl)glycerol 3-phosphate hydro-lyase | D-erythro-imidazol-glycerol-phosphate → H2O + imidazole acetol-phosphate | cytosol | 4.2.1.19 | cdf:CD630_15500 | -